AGORA2 Klebsiella pneumoniae UHKPC04: Drug metabolism
Organism: Klebsiella pneumoniae UHKPC04
15 reactions and 4 genes.
Reactions are grouped by the subsystem they have in other AGORA2 strains.

1. 5-aminosalicylic acid acetylation (AC5ASAc)
   5-Aminosalicylic Acid (Mesalamine) + Acetyl-CoA -> N-Acetyl-5-Aminosalicylic Acid + CoA  (cytoplasm)
   Genes: 1284823.3.4560_48.peg

2. Glycerone Phosphate Phosphohydrolase (Fostamatinib), periplasmatic (ALKP_R788epp)
   O2 [periplasm] + R788 (Fostamatinib) [periplasm] -> CO2 [periplasm] + H+ [cytoplasm] + phosphate [cytoplasm] + R406 [periplasm]

3. Chloramphenicol Microbiota nitroreduction, periplasmatic (CAP_NRepp)
   Chloramphenicol [periplasm] + H+ [cytoplasm] + NADPH [cytoplasm] <-> H2O [cytoplasm] + NADP+ [cytoplasm] + Nitrosochloramphenicol [periplasm]

4. Cytochrome Cbb3 oxidase (Ubiquinol), periplasmatic (CCOuqpp)
   4 H+ [cytoplasm] + 0.5 O2 [cytoplasm] + Ubiquinol-8 [cytoplasm] -> H2O [cytoplasm] + 4 H+ [periplasm] + Ubiquinone-8 [cytoplasm]

5. Clonazepam Microbiota nitroreduction, periplasmatic (CZP_NRepp)
   Clonazepam [periplasm] + 3 H+ [cytoplasm] + 3 NADPH [cytoplasm] <-> 7-Aminoclonazepam [periplasm] + 2 H2O [cytoplasm] + 3 NADP+ [cytoplasm]

6. Cytosine Deaminase (5-Fluorocytosine) (FCSND)
   5-Fluorocytosine + H2O + H+ -> 5-Fluorouracil + Ammonium  (cytoplasm)
   Genes: 1284823.3.2390.peg or 1284823.3.2626.peg or 1284823.3.2715.peg

7. H+/K+ Gastric/Non-Gastric P-ATPase And ABC ATPase, periplasmatic (HKtpp), EC 3.6.3.10, 3.6.3.12
   ATP [cytoplasm] + H2O [cytoplasm] + potassium [periplasm] -> ADP [cytoplasm] + H+ [periplasm] + potassium [cytoplasm] + phosphate [cytoplasm]

8. 5-aminosalicylic acid acetylation (ISNZDAc)
   Acetyl-CoA + Isoniazid <-> N-Acetylisoniazid + CoA  (cytoplasm)
   Genes: 1284823.3.4560_48.peg

9. Beta-2-1 fructan degradation, extracellular, periplasmatic (KESTOASEepp)
   2 H2O + Kestose (2 fru, 1 glc inulin-type fructo-oligosaccharide) -> 2 D-Fructose + D-glucose  (periplasm)

10. Beta-2-1 fructan degradation, extracellular, periplasmatic (KESTOPTASEepp)
   4 H2O + Kestopentaose (4 fru, 1 glc inulin-type fructo-oligosaccharide) -> 4 D-Fructose + D-glucose  (periplasm)

11. Beta-2-1 fructan degradation, extracellular, periplasmatic (KESTOTTRASEepp)
   3 H2O + Kestotetraose (3 fru, 1 glc inulin-type fructo-oligosaccharide) -> 3 D-Fructose + D-glucose  (periplasm)

12. Nitrazepam Microbiota nitroreduction, periplasmatic (NZP_NRepp)
   3 H+ [periplasm] + 3 NADPH [cytoplasm] + Nitrazepam, Benzalin, Neozepam [periplasm] <-> 7-Amino Nitrozepam [periplasm] + 2 H2O [periplasm] + 3 NADP+ [cytoplasm]

13. Selenate reductase (2-demethylmenaquinone), periplasmatic (SELRdmqpp)
   2-Demethylmenaquinol 8 [cytoplasm] + selenate [periplasm] -> 2-Demethylmenaquinone 8 [cytoplasm] + H2O [periplasm] + selenite [periplasm]

14. Selenate reductase (Menaquinol), periplasmatic (SELRmqpp)
   Menaquinol 8 [cytoplasm] + selenate [periplasm] -> H2O [periplasm] + Menaquinone 8 [cytoplasm] + selenite [periplasm]

15. NAD(P) transhydrogenase, periplasmatic (THD2pp), EC 1.6.1.1
   2 H+ [periplasm] + NADH [cytoplasm] + NADP+ [cytoplasm] -> 2 H+ [cytoplasm] + NAD+ [cytoplasm] + NADPH [cytoplasm]

Genes: 1284823.3.4560_48.peg, 1284823.3.2390.peg, 1284823.3.2626.peg, 1284823.3.2715.peg